GCA_000018045.1 (dienerlab/2026_strain_course): TCA cycle IV (2-oxoglutarate decarboxylase)
Organism: an organism or community that the file does not name
29 reactions and 29 genes.

reaction | equation | compartment | EC | gene rule | PMID
(S)-malate:NAD+ oxidoreductase | NAD + L-Malate <-> H+ + NADH + Oxaloacetate | cytosol | 1.1.1.37 | CP000822_1_3853 | -
acetyl-CoA:oxaloacetate C-acetyltransferase (thioester-hydrolysing) | H2O + Acetyl-CoA + Oxaloacetate -> H+ + CoA + Citrate | cytosol | 2.3.3.3, 2.3.3.16, 2.3.3.1 | CP000822_1_2014 or CP000822_1_2348 | -
citrate hydroxymutase | Citrate <-> Isocitrate | cytosol | 4.2.1.3 | CP000822_1_1133 or CP000822_1_1956 or CP000822_1_2347 or CP000822_1_2705 | -
Isocitrate:NADP+ oxidoreductase (decarboxylating) | NADP + Isocitrate -> CO2 + NADPH + 2-Oxoglutarate | cytosol | 1.1.1.42 | CP000822_1_1523 | -
2-Oxoglutarate carboxy-lyase | H+ + 2-Oxoglutarate -> CO2 + 4-Oxobutanoate | cytosol | 4.1.1.71 | CP000822_1_439 | -
Succinate-semialdehyde:NADP+ oxidoreductase | H2O + NADP + 4-Oxobutanoate -> 2 H+ + NADPH + Succinate | cytosol | 1.2.1.79 | CP000822_1_1206 or CP000822_1_1231 or CP000822_1_1289 or CP000822_1_2136 or CP000822_1_3325 or CP000822_1_3338 or CP000822_1_3857 or CP000822_1_4186 | -
fumarate reductase complex (i.e. FRD, involved in anaerobic respiration, repressed in aerobic respiration) | Succinate + Ubiquinone-8 -> Fumarate + Ubiquinol-8 | cytosol | 1.3.5.1 | (CP000822_1_172 or CP000822_1_2011 or CP000822_1_3061 or CP000822_1_3062) and CP000822_1_3063 and CP000822_1_3064 | -
(S)-malate hydro-lyase (fumarate-forming) | L-Malate <-> H2O + Fumarate | cytosol | 4.2.1.2 | CP000822_1_1350 or CP000822_1_1351 or CP000822_1_2003 or CP000822_1_3078 or CP000822_1_3122 or CP000822_1_3574 | -
fumarate reductase | Fumarate + Menaquinol 8 -> Succinate + Menaquinone 8 | cytosol | 1.3.5.1 | (CP000822_1_172 or CP000822_1_2011 or CP000822_1_3061 or CP000822_1_3062) and CP000822_1_3063 and CP000822_1_3064 | -
Succinic dehydrogenase | Succinate + Ubiquinone-6 -> Fumarate + Ubiquinol-6 | cytosol | 1.3.5.1 | (CP000822_1_172 or CP000822_1_2011 or CP000822_1_3061 or CP000822_1_3062) and CP000822_1_3063 and CP000822_1_3064 | -
fumarate reductase | Fumarate + 2-Demethylmenaquinol 8 -> Succinate + 2-Demethylmenaquinone 8 | cytosol | 1.3.5.1 | (CP000822_1_172 or CP000822_1_2011 or CP000822_1_3061 or CP000822_1_3062) and CP000822_1_3063 and CP000822_1_3064 | -
succinate dehydrogenase (menaquinol 7:0 proton) | Fumarate [cytosol] + mql7 [extracellular space] <-> Succinate [cytosol] + Menaquinone 7 [extracellular space] | several | 1.3.5.1 | (CP000822_1_172 or CP000822_1_2011 or CP000822_1_3061 or CP000822_1_3062) and CP000822_1_3063 and CP000822_1_3064 | -
fumarate reductase | Fumarate + Menaquinol6 -> Succinate + Menaquinone6 | cytosol | 1.3.5.1 | (CP000822_1_172 or CP000822_1_2011 or CP000822_1_3061 or CP000822_1_3062) and CP000822_1_3063 and CP000822_1_3064 | -
succinate dehydrogenase (methylmenaquinol 7: 0proton) | Fumarate [cytosol] + methymenaquinol 7 [extracellular space] -> Succinate [cytosol] + methylmenaquinone 7 [extracellular space] | several | 1.3.5.1 | (CP000822_1_172 or CP000822_1_2011 or CP000822_1_3061 or CP000822_1_3062) and CP000822_1_3063 and CP000822_1_3064 | -
menaquinone biosynthesis protein-related | H+ + 2-Oxoglutarate + Isochorismate -> CO2 + Pyruvate + SHCHC | cytosol | 2.2.1.9 | CP000822_1_439 | -
Isocitrate:NADP+ oxidoreductase (decarboxylating) | NADP + Isocitrate <-> H+ + NADPH + Oxalosuccinate | cytosol | 1.1.1.42 | CP000822_1_1523 | -
oxalosuccinate carboxy-lyase (2-oxoglutarate-forming) | H+ + Oxalosuccinate -> CO2 + 2-Oxoglutarate | cytosol | 1.1.1.42 | CP000822_1_1523 | -
Isocitrate:NADP+ oxidoreductase | NADP + D-threo-Isocitric acid <-> H+ + NADPH + Oxalosuccinate | cytosol | 1.1.1.42 | CP000822_1_1523 | -
Isocitrate:NADP+ oxidoreductase | NADP + D-erythro-Isocitric acid <-> H+ + NADPH + Oxalosuccinate | cytosol | 1.1.1.42 | CP000822_1_1523 | -
isocitrate hydro-lyase (cis-aconitate-forming) | Isocitrate <-> H2O + cis-Aconitate | cytosol | 4.2.1.3 | CP000822_1_1133 or CP000822_1_1956 or CP000822_1_2347 or CP000822_1_2705 | -
citrate hydro-lyase (cis-aconitate-forming) | Citrate <-> H2O + cis-Aconitate | cytosol | 4.2.1.3 | CP000822_1_1133 or CP000822_1_1956 or CP000822_1_2347 or CP000822_1_2705 | -
isocitrate hydro-lyase (cis-aconitate-forming) | D-threo-Isocitric acid <-> H2O + cis-Aconitate | cytosol | 4.2.1.3 | CP000822_1_1133 or CP000822_1_1956 or CP000822_1_2347 or CP000822_1_2705 | -
isocitrate hydro-lyase (cis-aconitate-forming) | D-erythro-Isocitric acid <-> H2O + cis-Aconitate | cytosol | 4.2.1.3 | CP000822_1_1133 or CP000822_1_1956 or CP000822_1_2347 or CP000822_1_2705 | -
citrate hydroxymutase | Citrate <-> D-threo-Isocitric acid | cytosol | 4.2.1.3 | CP000822_1_1133 or CP000822_1_1956 or CP000822_1_2347 or CP000822_1_2705 | -
Isocitrate:NADP+ oxidoreductase (decarboxylating) | NADP + D-threo-Isocitric acid -> CO2 + NADPH + 2-Oxoglutarate | cytosol | 1.1.1.42 | CP000822_1_1523 | -
citrate hydroxymutase | Citrate <-> D-erythro-Isocitric acid | cytosol | 4.2.1.3 | CP000822_1_1133 or CP000822_1_1956 or CP000822_1_2347 or CP000822_1_2705 | -
Isocitrate:NADP+ oxidoreductase (decarboxylating) | NADP + D-erythro-Isocitric acid -> CO2 + NADPH + 2-Oxoglutarate | cytosol | 1.1.1.42 | CP000822_1_1523 | -
alpha-ketoglutarate decarboxylase | CO2 + Succinatesemialdehyde-thiamindiphosphateanion -> H+ + TPP + 2-Oxoglutarate | cytosol | 4.1.1.71 | CP000822_1_439 | -
3-(3,5-Diiodo-4-hydroxyphenyl)lactate:NAD+ oxidoreductase | NAD + 3-(3,5-Diiodo-4-hydroxyphenyl)lactate <-> H+ + NADH + 3,5-Diiodo-4-hydroxyphenylpyruvate | cytosol | 1.1.1.37 | CP000822_1_3853 | -

Genes: CP000822_1_1523, CP000822_1_439, CP000822_1_3853, CP000822_1_2014, CP000822_1_2348, CP000822_1_1206, CP000822_1_1231, CP000822_1_1289, CP000822_1_2136, CP000822_1_3325, CP000822_1_3338, CP000822_1_3857, CP000822_1_4186, CP000822_1_1350, CP000822_1_1351, CP000822_1_2003, CP000822_1_3078, CP000822_1_3122, CP000822_1_3574, CP000822_1_1133, CP000822_1_1956, CP000822_1_2347, CP000822_1_2705, CP000822_1_172, CP000822_1_2011, CP000822_1_3061, CP000822_1_3062, CP000822_1_3063, CP000822_1_3064